One subsystem of Path2Models BMID000000142841, a genome-scale metabolic model of Mycobacterium canettii CIPT 140070010: 5 reactions and 5 genes.
The model assigns no subsystems; reactions are grouped by the KEGG pathway of their KEGG reaction, so a group may be only a fragment of its pathway. Arrows are two-way because the pipeline did not curate directions.

1. trans-1,3-Dichloropropene chlorohydrolase, EC 3.8.1.5
   H2O + (E)-1,3-dichloropropene ⇌ H(+) + Cl(-) + 3-chloroprop-2-en-1-ol  (intracellular)
   Genes: BN42_40214 or BN42_40560

2. trans-3-Chloro-2-propene-1-ol:NAD+ oxidoreductase, EC 1.1.1.1
   H(+) + NADH(2-) + trans-3-Chloroallyl aldehyde ⇌ 3-chloroprop-2-en-1-ol + NAD(+)  (intracellular)
   Genes: BN42_20519 or BN42_30125 or BN42_41103

3. cis-3-chloro-2-propene-1-ol:NAD+ oxidoreductase, EC 1.1.1.1
   H(+) + NADH(2-) + cis-3-Chloroallyl aldehyde ⇌ cis-3-chloroprop-2-en-1-ol + NAD(+)  (intracellular)
   Genes: BN42_20519 or BN42_30125 or BN42_41103

4. cis-1,3-Dichloropropene chlorohydrolase, EC 3.8.1.5
   H2O + (Z)-1,3-dichloropropene ⇌ H(+) + Cl(-) + cis-3-chloroprop-2-en-1-ol  (intracellular)
   Genes: BN42_40214 or BN42_40560

5. 1,2-Dichloroethane halidohydrolase, EC 3.8.1.5
   H2O + 1,2-dichloroethane ⇌ H(+) + 2-chloroethanol + Cl(-)  (intracellular)
   Genes: BN42_40214 or BN42_40560

Subsystem: Chloroalkane and chloroalkene degradation